FOLATE-SYN-GS1 in an organism or community that the file does not name
Subsystem of L_lactis_NZ9000 (DriesClose/Validation-PaRMMoSaHN), a genome-scale metabolic model of an organism or community that the file does not name. It holds 15 reactions and 3 genes.

1. GTP 7,8-8,9-dihydrolase (rxn00299_c0), EC 3.5.4.16
   H2O + GTP -> 2 H+ + Formate + 7,8-Dihydroneopterin 3'-triphosphate  (cytosol)
   Genes: KDHFCO_07010
   KEGG R00424; MetaNetX MNXR100453

2. formamidopyrimidine nucleoside triphosphate amidohydrolase (rxn03419_c0), EC 3.5.4.16
   H2O + Formamidopyrimidine nucleoside triphosphate <-> H+ + Formate + 2,5-Diaminopyrimidine nucleoside triphosphate  (cytosol)
   Genes: KDHFCO_07010
   MetaNetX MNXR105382

3. 2,5-Diaminopyrimidine nucleoside triphosphate mutase (rxn03421_c0), EC 3.5.4.16
   2,5-Diaminopyrimidine nucleoside triphosphate <-> 2,5-Diamino-6-(5'-triphosphoryl-3',4'-trihydroxy-2'-oxopentyl)- amino-4-oxopyrimidine  (cytosol)
   Genes: KDHFCO_07010
   KEGG R05048; MetaNetX MNXR105383

4. 2-Amino-4-hydroxy-6-(erythro-1,2,3-trihydroxypropyl) dihydropteridine triphosphate hydrolase (rxn03174_c0), EC 3.5.4.16
   2,5-Diamino-6-(5'-triphosphoryl-3',4'-trihydroxy-2'-oxopentyl)- amino-4-oxopyrimidine -> H2O + 7,8-Dihydroneopterin 3'-triphosphate  (cytosol)
   Genes: KDHFCO_07010
   KEGG R04639; MetaNetX MNXR105370

5. GTP 8,9-hydrolase (rxn00302_c0), EC 3.5.4.16
   H2O + GTP -> H+ + Formamidopyrimidine nucleoside triphosphate  (cytosol)
   Genes: KDHFCO_07010
   MetaNetX MNXR105308

6. 10-Formyltetrahydrofolate:L-glutamate ligase (ADP-forming) (rxn01210_c0), EC 6.3.2.12
   ATP + L-Glutamate + 10-Formyltetrahydrofolate -> Phosphate + H+ + ADP + 10-Formyl-THF-L-glutamate  (cytosol)
   Genes: KDHFCO_06995
   MetaNetX MNXR107108

7. 2-amino-4-hydroxy-6-hydroxymethyl-7,8-dihydropteridine:4-aminobenzoate 2-amino-4-hydroxydihydropteridine-6-methenyltransferase (rxn02200_c0), EC 2.5.1.15
   ABEE + 6-hydroxymethyl dihydropterin -> H2O + Dihydropteroate  (cytosol)
   MetaNetX MNXR107926

8. 7,8-dihydropteroate:L-glutamate ligase (ADP-forming) (rxn01603_c0), EC 6.3.2.12
   ATP + L-Glutamate + Dihydropteroate -> Phosphate + H+ + ADP + Dihydrofolate  (cytosol)
   Genes: KDHFCO_06995
   MetaNetX MNXR97403

9. 5,6,7,8-Tetrahydrofolate:NAD+ oxidoreductase (rxn00684_c0), EC 1.5.1.3, 1.5.1.4
   NAD + Tetrahydrofolate <-> H+ + NADH + Dihydrofolate  (cytosol)
   Genes: KDHFCO_07035
   KEGG R00936; MetaNetX MNXR97402

10. 5,6,7,8-Tetrahydrofolate:NADP+ oxidoreductase (rxn00686_c0), EC 1.5.1.3, 1.5.1.4
   NADP + Tetrahydrofolate <-> H+ + NADPH + Dihydrofolate  (cytosol)
   Genes: KDHFCO_07035
   KEGG R00939; MetaNetX MNXR97401

11. Dihydrofolate:NAD+ oxidoreductase (rxn01601_c0), EC 1.5.1.3, 1.5.1.4
   NAD + Dihydrofolate <-> H+ + NADH + Folate  (cytosol)
   Genes: KDHFCO_07035
   KEGG R02235; MetaNetX MNXR97399

12. Dihydrofolate:NADP+ oxidoreductase (rxn01602_c0), EC 1.5.1.3, 1.5.1.4
   H+ + NADPH + Folate -> NADP + Dihydrofolate  (cytosol)
   Genes: KDHFCO_07035
   KEGG R02236; MetaNetX MNXR97400

13. 5,6,7,8-tetrahydrofolate:NADP+ oxidoreductase (rxn12649_c0), EC 1.5.1.3, 1.5.1.4
   2 H+ + 2 NADPH + Folate -> 2 NADP + Tetrahydrofolate  (cytosol)
   Genes: KDHFCO_07035
   KEGG R00940; MetaNetX MNXR104810

14. 5,6,7,8-Tetrahydrofolate:NAD+ oxidoreductase (rxn14120_c0), EC 1.5.1.3, 1.5.1.4
   2 H+ + 2 NADH + Folate -> 2 NAD + Tetrahydrofolate  (cytosol)
   Genes: KDHFCO_07035
   KEGG R00937; MetaNetX MNXR104809

15. 2-amino-4-hydroxy-6-hydroxymethyl-7,8-dihydropteridine-diphosphate:4-aminobenzoate 2-amino-4-hydroxydihydropteridine-6-methenyltransferase (rxn02201_c0), EC 2.5.1.15
   ABEE + 2-Amino-4-hydroxy-6-hydroxymethyl-7-8-dihydropteridinediphosphate -> PPi + H+ + Dihydropteroate  (cytosol)
   MetaNetX MNXR97439